Actinomycetota (hariszaf/metabolic_toy_model): genome-scale metabolic model of an organism or community that the file does not name
File Actinomycetota.sbml in the GitHub repository hariszaf/metabolic_toy_model.
kbase_compartment_data_c0: {'pH': 7, 'potential': 0, 'compartmentIndex': '0'}
kbase_compartment_data_e0: {'pH': 7, 'potential': 0, 'compartmentIndex': '0'}

The model has 996 reactions, 975 metabolites and 760 genes. Metabolites by compartment: cytosol 892, extracellular 83.
The model file names no subsystems; reactions are grouped by the subsystem or pathway that their identifiers have in BiGG, VMH, KEGG or MetaCyc, so a group may be only a fragment of its pathway.

Subsystems (reactions, genes):
- Reactions with no subsystem: 185, 184
- Transport: 98, 122
- Exchange and demand reactions: 87, 0
- Purine metabolism: 60, 54
- Pyrimidine metabolism: 36, 27
- Fatty acid biosynthesis: 25, 8
- Porphyrin and chlorophyll metabolism: 22, 16
- Arginine and proline metabolism: 20, 18
- Cysteine and methionine metabolism: 19, 16
- Phenylalanine, tyrosine and tryptophan biosynthesis: 19, 20
- Glycolysis / Gluconeogenesis: 17, 22
- Glycine, serine and threonine metabolism: 17, 22
- Alanine, aspartate and glutamate metabolism: 16, 21
- Folate biosynthesis: 13, 11
- Nicotinate and nicotinamide metabolism: 13, 13
- Citrate cycle (TCA cycle): 12, 9
- Pantothenate and CoA biosynthesis: 12, 9
- Lysine biosynthesis: 12, 12
- Amino sugar and nucleotide sugar metabolism: 12, 10
- Histidine metabolism: 11, 13
- Terpenoid backbone biosynthesis: 11, 11
- Valine, leucine and isoleucine biosynthesis: 11, 9
- Pentose phosphate pathway: 11, 11
- Pyruvate metabolism: 10, 11
- Benzoate degradation: 10, 14
- Riboflavin metabolism: 9, 5
- Thiamine metabolism: 9, 6
- Fatty Acid Degradation: 9, 7
- Peptidoglycan biosynthesis: 8, 7
- Streptomycin biosynthesis: 8, 11
- One carbon pool by folate: 8, 6
- Ubiquinone and other terpenoid-quinone biosynthesis: 8, 9
- Pentose and glucuronate interconversions: 7, 8
- Fatty acid elongation: 7, 2
- Starch and sucrose metabolism: 7, 6
- Valine, leucine and isoleucine degradation: 7, 8
- Galactose metabolism: 7, 10
- molybdenum cofactor biosynthesis: 7, 10
- Inositol phosphate metabolism: 6, 5
- Propanoate metabolism: 6, 12
- Glyoxylate and dicarboxylate metabolism: 6, 7
- Vitamin B6 metabolism: 6, 6
- Methane metabolism: 5, 4
- Phenylalanine metabolism: 4, 6
- Fructose and mannose metabolism: 4, 6
- Glycerophospholipid metabolism: 4, 3
- Biotin metabolism: 4, 3
- superpathway of chorismate metabolism: 3, 3
- Carotenoid biosynthesis: 3, 1
- Aminobenzoate degradation: 3, 4
- Sulfur metabolism: 3, 7
- D-Glutamine and D-glutamate metabolism: 3, 3
- Glutathione metabolism: 3, 8
- Glycerolipid metabolism: 3, 4
- beta-Alanine metabolism: 3, 4
- Lysine degradation: 2, 2
- Taurine and hypotaurine metabolism: 2, 2
- catechol degradation to beta-ketoadipate: 2, 2
- Carbon fixation in photosynthetic organisms: 2, 2
- Lipoic acid metabolism: 2, 1
- Nitrogen metabolism: 2, 1
- adenosylcobalamin biosynthesis II (aerobic): 2, 2
- D-Alanine metabolism: 2, 2
- aerobic respiration I (cytochrome c): 2, 7
- Synthesis and degradation of ketone bodies: 2, 3
- long-chain fatty acid activation: 2, 3
- Tryptophan metabolism: 2, 1
- thiazole biosynthesis II (aerobic bacteria): 2, 2
- bis(guanylyl molybdenum cofactor) biosynthesis: 2, 1
- (aminomethyl)phosphonate degradation: 1, 1
- sporopollenin precursors biosynthesis: 1, 1
- Cyanoamino acid metabolism: 1, 1
- ketogluconate metabolism: 1, 1
- L-lysine biosynthesis I: 1, 1
- Ascorbate and aldarate metabolism: 1, 1
- Carbon fixation pathways in prokaryotes: 1, 1
- superoxide radicals degradation: 1, 1
- TCA cycle VII (acetate-producers): 1, 1
- Aminoacyl-tRNA biosynthesis: 1, 1
- glycerol degradation V: 1, 1
- heterolactic fermentation: 1, 1
- ATP biosynthesis: 1, 10
- Butanoate metabolism: 1, 3
- superpathway of methylglyoxal degradation: 1, 1
- Biosynthesis of unsaturated fatty acids: 1, 1
- ophiobolin F biosynthesis: 1, 1
- enterobacterial common antigen biosynthesis: 1, 1
- phenylmercury acetate degradation: 1, 2
- pyruvate to cytochrome bo oxidase electron transfer: 1, 1
- Styrene degradation: 1, 1
- trehalose biosynthesis I: 1, 1
- superpathway of histidine, purine, and pyrimidine biosynthesis: 1, 1
- Lipopolysaccharide biosynthesis: 1, 1
- 9-decynoate biosynthesis: 1, 1
- sedoheptulose bisphosphate bypass: 1, 1
- superpathway of purine nucleotides de novo biosynthesis II: 1, 1
- pentose phosphate pathway (oxidative branch) I: 1, 1
- thiamine diphosphate biosynthesis I (E. coli): 1, 1
- base-degraded thiamine salvage: 1, 1
- biotin biosynthesis II: 1, 1
- biotin biosynthesis I: 1, 1
- guanylyl molybdenum cofactor biosynthesis: 1, 1
- pyruvate fermentation to acetate and lactate I: 1, 3
- methylerythritol phosphate pathway I: 1, 1
- glucosylglycerate biosynthesis I: 1, 1
- lipoate biosynthesis and incorporation III (Bacillus): 1, 1
- glycogen degradation I: 1, 2
- L-lysine degradation VII: 1, 0

Biomass reaction GramPositiveBiomass: 0.00719123 CoA + 0.00719123 ACP + 0.00719123 NAD + 0.00719123 NADP + 0.00719123 K+ + 0.00719123 Mg + 0.00719123 fe3 + 0.00719123 Ca2+ + 0.00719123 Cl- + 0.00719123 Co2+ + 0.00719123 Cu2+ + 0.00719123 FAD + 0.00719123 Fe2+ + 0.00719123 Mn2+ + 0.00719123 Sulfate + 0.00719123 Zn2+ + 0.00719123 Pyridoxal phosphate + 0.00719123 Riboflavin + 0.00719123 S-Adenosyl-L-methionine + 0.00719123 10-Formyltetrahydrofolate + 0.00719123 Tetrahydrofolate + 0.00719123 5-Methyltetrahydrofolate + 0.00719123 GSH + 0.00719123 Heme + 0.00719123 Siroheme + 0.00719123 Spermidine + 0.00719123 Putrescine + 0.00719123 TPP + 0.00719123 Ubiquinone-8 + 0.00719123 2-Demethylmenaquinone 8 + 0.00719123 Menaquinone 8 + 0.00719123 Calomide + 0.00719123 BIOT + 0.00719123 UDP-N-acetylglucosamine + 0.00719123 FMN + 0.0250821 Stearoylcardiolipin (B. subtilis) + 0.0250821 Phosphatidylglycerol dioctadecanoyl + 0.0250821 phosphatidylethanolamine dioctadecanoyl + 0.00309376 Stearoyllipoteichoic acid (n=24), linked, unsubstituted + 0.00309376 Stearoyllipoteichoic acid (n=24), linked, glucose substituted + 0.00309376 Stearoyllipoteichoic acid (n=24), linked, N-acetyl-D-glucosamine + 0.00309376 Stearoyllipoteichoic acid (n=24), linked, D-alanine substituted + 0.00309376 glycerol teichoic acid (n=45), linked, unsubstituted + 0.00309376 glycerol teichoic acid (n=45), linked, D-ala substituted + 0.00309376 glycerol teichoic acid (n=45), linked, glucose substituted + 0.00309376 tcam + 0.00309376 Bactoprenyl diphosphate + 0.00309376 Peptidoglycan polymer (n subunits) + 0.260637 L-Glutamate + 0.408755 Glycine + 0.267184 L-Alanine + 0.32324 L-Lysine + 0.148117 L-Aspartate + 0.193125 L-Arginine + 0.260637 L-Glutamine + 0.216448 L-Serine + 0.113338 L-Methionine + 0.0544188 L-Tryptophan + 0.175941 L-Phenylalanine + 0.110883 L-Tyrosine + 0.0568738 L-Cysteine + 0.346971 L-Leucine + 0.0818328 L-Histidine + 0.160801 L-Proline + 0.148117 L-Asparagine + 0.307282 L-Valine + 0.186579 L-Threonine + 0.270048 L-Isoleucine + 0.0134326 dATP + 0.0134326 dGTP + 0.0134326 dCTP + 0.0134326 TTP + 41.2914 ATP + 0.0423905 GTP + 0.0261167 CTP + 0.0282166 UTP + 41.257 H+ + Protein biosynthesis + DNA replication + RNA transcription => 0.00719123 apo-ACP + 41.2498 Phosphate + 0.00719123 Dimethylbenzimidazole + 0.00719123 Cobinamide + 0.012375 Peptidoglycan polymer (n-1 subunits) + 45.3482 H2O + 0.184839 PPi + 41.257 ADP + Biomass